Phosphatidylethanolamine Biosynthesis PE(18:1(11Z)/15:0) (SMP0150552, PW152221)

Organism: Bos taurus
Category: Metabolite Pathway / Metabolic
Propagated by homology from SMP0015231

Reactions among these elements:
1. Ethanolamine + Adenosine triphosphate => O-Phosphoethanolamine + Adenosine diphosphate + Hydrogen Ion; enzyme: Choline/ethanolamine kinase
2. Cytidine triphosphate + O-Phosphoethanolamine => Pyrophosphate + CDP-ethanolamine; enzyme: Ethanolamine-phosphate cytidylyltransferase (PCYT2)
3. CDP-ethanolamine + DG(18:1(11Z)/15:0/0:0) => Cytidine monophosphate + PE(18:1(11Z)/15:0); enzyme: Choline/ethanolaminephosphotransferase
4. PC(18:1(11Z)/15:0) + L-Serine => Choline + PS(18:1(11Z)/15:0); enzyme: Phosphatidylserine synthase
5. PS(18:1(11Z)/15:0) => PE(18:1(11Z)/15:0) + Carbon dioxide; enzyme: Phosphatidylserine decarboxylase

Proteins:
Ethanolamine-phosphate cytidylyltransferase (PCYT2, Q5EA75)

Metabolites:
Adenosine diphosphate; Adenosine triphosphate; Carbon dioxide; CDP-ethanolamine; Choline; Cytidine monophosphate; Cytidine triphosphate; DG(18:1(11Z)/15:0/0:0); Ethanolamine; Hydrogen Ion; L-Serine; O-Phosphoethanolamine; PC(18:1(11Z)/15:0); PE(18:1(11Z)/15:0); Phosphatidylcholine; PS(18:1(11Z)/15:0); Pyrophosphate

Summary:
Phosphatidylethanolamines (PE) are a class of phospholipids that incorporate a phosphoric acid headgroup into a diacylglycerol backbone. They are the second most abundant phospholipid in eukaryotic cell membranes, and contrary to phosphatidylcholine, it is concentrated with phosphatidylserine in the cell membrane's inner leaflet. In Homo sapiens, there exist two phosphatidylethanolamine biosynthesis pathways. In the visualization, all enzymes that are dark green in colour are membrane-localized. The first pathway synthesizes phosphatidylethanolamine from ethanolamine via the Kennedy pathway. First, the cytosol-localized enzyme choline/ethanolamine kinase catalyzes the conversion of choline into phosphocholine. Second, choline-phosphate cytidylyltransferase, localized to the endoplasmic reticulum membrane, catalyzes the conversion of phosphocholine to CDP-choline. Last, choline/ethanolaminephosphotransferase catalyzes phosphatidylcholine biosynthesis from CDP-choline. It requires either magnesium or manganese ions as cofactors. Phosphatidylethanolamine is also synthesized from phosphatidylserine at the mitochondrial inner membrane by phosphatidylserine decarboxylase. Phosphatidylserine, itself, is synthesized using a base-exchange reaction with phosphatidylcholine. This reaction is catalyzed by phosphatidylserine synthase which is located in the endoplasmic reticulum membrane.

References:
PMID 19393038, PMID 16305752, PMID 6859873